Metabolic pathways - Staphylococcus aureus subsp. aureus ED133 (part 4 of 6)
KEGG pathway sue01100
Organism: Staphylococcus aureus subsp. aureus ED133 (Prokaryotes > Bacteria > Bacilli > Staphylococcus)
The steps and any description are KEGG's general ones. This genome's genes are matched to them by orthology.

[Acylglycerol degradation (module M00098, partly present)]
2. 1,2-Diacyl-sn-glycerol <=> 1-Acylglycerol. 1,2-Diacyl-sn-glycerol + H2O <=> 1-Acylglycerol + Fatty acid (R02687, EC 3.1.1.3). Catalysed by triacylglycerol lipase: SAOV_0273, SAOV_2721c.
3. 1-Acylglycerol <=> Glycerol. Reaction R01351. No gene is listed for this step.

[Galactose degradation, Leloir pathway, galactose => alpha-D-glucose-1P (module M00632, partly present)]
1. D-Galactose <=> alpha-D-Galactose (R10619, EC 5.1.3.3). Catalysed by aldose 1-epimerase: SAOV_2379c.
2. alpha-D-Galactose <=> alpha-D-Galactose 1-phosphate. Reaction R01092. No gene is listed for this step.
3. alpha-D-Galactose 1-phosphate + UDP-glucose <=> UDP-alpha-D-galactose + D-Glucose 1-phosphate. Reaction R00955. No gene is listed for this step.
4. UDP-alpha-D-galactose <=> UDP-glucose. UDP-glucose <=> UDP-alpha-D-galactose (R00291, EC 5.1.3.2). Catalysed by UDP-glucose 4-epimerase: SAOV_0076.

[Further reactions]
(S)-3-Hydroxyhexadecanoyl-CoA <=> 3-Oxopalmitoyl-CoA. (S)-3-Hydroxyhexadecanoyl-CoA + NAD+ <=> 3-Oxopalmitoyl-CoA + NADH + H+ (R04737, EC 1.1.1.35). Catalysed by 3-hydroxyacyl-CoA dehydrogenase: SAOV_0169.
3-Oxopalmitoyl-CoA <=> Tetradecanoyl-CoA + Acetyl-CoA. Tetradecanoyl-CoA + Acetyl-CoA <=> CoA + 3-Oxopalmitoyl-CoA (R03991, EC 2.3.1.16). Catalysed by acetyl-CoA acyltransferase: SAOV_0168.
(S)-3-Hydroxytetradecanoyl-CoA <=> 3-Oxotetradecanoyl-CoA. (S)-3-Hydroxytetradecanoyl-CoA + NAD+ <=> 3-Oxotetradecanoyl-CoA + NADH (R04739, EC 1.1.1.35). Catalysed by 3-hydroxyacyl-CoA dehydrogenase: SAOV_0169.
3-Oxotetradecanoyl-CoA <=> Lauroyl-CoA + Acetyl-CoA. Lauroyl-CoA + Acetyl-CoA <=> CoA + 3-Oxotetradecanoyl-CoA (R03858, EC 2.3.1.16). Catalysed by acetyl-CoA acyltransferase: SAOV_0168.
(S)-3-Hydroxydodecanoyl-CoA <=> 3-Oxododecanoyl-CoA. (S)-3-Hydroxydodecanoyl-CoA + NAD+ <=> 3-Oxododecanoyl-CoA + NADH + H+ (R04741, EC 1.1.1.35). Catalysed by 3-hydroxyacyl-CoA dehydrogenase: SAOV_0169.
3-Oxododecanoyl-CoA <=> Decanoyl-CoA + Acetyl-CoA. Decanoyl-CoA + Acetyl-CoA <=> CoA + 3-Oxododecanoyl-CoA (R04742, EC 2.3.1.16). Catalysed by acetyl-CoA acyltransferase: SAOV_0168.
(S)-Hydroxydecanoyl-CoA <=> 3-Oxodecanoyl-CoA. (S)-Hydroxydecanoyl-CoA + NAD+ <=> 3-Oxodecanoyl-CoA + NADH + H+ (R04743, EC 1.1.1.35). Catalysed by 3-hydroxyacyl-CoA dehydrogenase: SAOV_0169.
3-Oxodecanoyl-CoA <=> Octanoyl-CoA + Acetyl-CoA. Octanoyl-CoA + Acetyl-CoA <=> CoA + 3-Oxodecanoyl-CoA (R03778, EC 2.3.1.16). Catalysed by acetyl-CoA acyltransferase: SAOV_0168.
(S)-3-Hydroxyoctanoyl-CoA <=> 3-Oxooctanoyl-CoA. (S)-3-Hydroxyoctanoyl-CoA + NAD+ <=> 3-Oxooctanoyl-CoA + NADH + H+ (R04745, EC 1.1.1.35). Catalysed by 3-hydroxyacyl-CoA dehydrogenase: SAOV_0169.
3-Oxooctanoyl-CoA <=> Hexanoyl-CoA + Acetyl-CoA. Hexanoyl-CoA + Acetyl-CoA <=> CoA + 3-Oxooctanoyl-CoA (R04747, EC 2.3.1.16). Catalysed by acetyl-CoA acyltransferase: SAOV_0168.
(S)-Hydroxyhexanoyl-CoA <=> 3-Oxohexanoyl-CoA. (S)-Hydroxyhexanoyl-CoA + NAD+ <=> 3-Oxohexanoyl-CoA + NADH + H+ (R04748, EC 1.1.1.35). Catalysed by 3-hydroxyacyl-CoA dehydrogenase: SAOV_0169.
3-Oxohexanoyl-CoA <=> Butanoyl-CoA + Acetyl-CoA. Acetyl-CoA + Butanoyl-CoA <=> CoA + 3-Oxohexanoyl-CoA (R01177, EC 2.3.1.16, 2.3.1.9). Catalysed by acetyl-CoA C-acetyltransferase: SAOV_0378, SAOV_0610; acetyl-CoA acyltransferase: SAOV_0168.
(S)-3-Hydroxybutanoyl-CoA <=> Acetoacetyl-CoA. (S)-3-Hydroxybutanoyl-CoA + NAD+ <=> Acetoacetyl-CoA + NADH + H+ (R01975, EC 1.1.1.35). Catalysed by 3-hydroxyacyl-CoA dehydrogenase: SAOV_0169.
Propenoyl-CoA <=> Propanoyl-CoA. Propanoyl-CoA + NADP+ <=> Propenoyl-CoA + NADPH + H+ (R00919, EC 1.3.1.-). Catalysed by acrylyl-CoA reductase (NADPH): SAOV_2417.
Catechol <=> 2-Hydroxymuconate semialdehyde. Catechol + Oxygen <=> 2-Hydroxymuconate semialdehyde (R00816, EC 1.13.11.2). Catalysed by catechol 2,3-dioxygenase: SAOV_1195, SAOV_2566.
Acetaldehyde <=> Acetyl-CoA. Acetaldehyde + CoA + NAD+ <=> Acetyl-CoA + NADH + H+ (R00228, EC 1.2.1.10). Catalysed by acetaldehyde dehydrogenase / alcohol dehydrogenase: SAOV_0095.
4-Methylcatechol <=> 2-Hydroxy-5-methyl-cis,cis-muconic semialdehyde. 4-Methylcatechol + Oxygen <=> 2-Hydroxy-5-methyl-cis,cis-muconic semialdehyde (R05295, EC 1.13.11.2). Catalysed by catechol 2,3-dioxygenase: SAOV_1195, SAOV_2566.
3-Oxo-OPC8-CoA <=> OPC6-CoA. OPC6-CoA + Acetyl-CoA <=> CoA + 3-Oxo-OPC8-CoA (R07891, EC 2.3.1.16). Catalysed by acetyl-CoA acyltransferase: SAOV_0168.
3-Oxo-OPC6-CoA <=> OPC4-CoA. OPC4-CoA + Acetyl-CoA <=> CoA + 3-Oxo-OPC6-CoA (R07895, EC 2.3.1.16). Catalysed by acetyl-CoA acyltransferase: SAOV_0168.
3-Oxo-OPC4-CoA <=> (+)-7-Isojasmonic acid CoA. (+)-7-Isojasmonic acid CoA + Acetyl-CoA <=> CoA + 3-Oxo-OPC4-CoA (R07899, EC 2.3.1.16). Catalysed by acetyl-CoA acyltransferase: SAOV_0168.
Pyruvate <=> Oxaloacetate. ATP + Pyruvate + HCO3- <=> ADP + Orthophosphate + Oxaloacetate (R00344, EC 6.4.1.1). Catalysed by pyruvate carboxylase: SAOV_1056.
2-Oxoglutarate <=> L-Glutamate. L-Glutamate + NADP+ + H2O <=> 2-Oxoglutarate + Ammonia + NADPH + H+ (R00248, EC 1.4.1.13). Catalysed by glutamate synthase (NADPH) large chain: SAOV_0489; glutamate synthase (NADPH) small chain: SAOV_0490.
D-Erythrose 4-phosphate + Glycerone phosphate <=> Sedoheptulose 1,7-bisphosphate. Sedoheptulose 1,7-bisphosphate <=> Glycerone phosphate + D-Erythrose 4-phosphate (R01829, EC 4.1.2.13). Catalysed by fructose-bisphosphate aldolase, class I: SAOV_2650; fructose-bisphosphate aldolase, class II: SAOV_2166c.
5'-Methylthioadenosine <=> 5-Methylthio-D-ribose. 5'-Methylthioadenosine + H2O <=> Adenine + 5-Methylthio-D-ribose (R01401, EC 3.2.2.9). Catalysed by adenosylhomocysteine nucleosidase: SAOV_1598.
5'-Methylthioadenosine <=> S-Methyl-5-thio-D-ribose 1-phosphate. 5'-Methylthioadenosine + Orthophosphate <=> Adenine + S-Methyl-5-thio-D-ribose 1-phosphate (R01402, EC 2.4.2.28). Catalysed by purine-nucleoside/S-methyl-5'-thioadenosine phosphorylase / adenosine deaminase: SAOV_1188.
CTP + D-Ribitol 5-phosphate <=> CDP-ribitol. CTP + D-Ribitol 5-phosphate <=> Diphosphate + CDP-ribitol (R02921, EC 2.7.7.40). Catalysed by D-ribitol-5-phosphate cytidylyltransferase: SAOV_0190, SAOV_0194.
Glutaryl-CoA <=> Crotonoyl-CoA. Glutaryl-CoA + Electron-transferring flavoprotein <=> Crotonoyl-CoA + Reduced electron-transferring flavoprotein + CO2 (R02488, EC 1.3.8.6). Catalysed by glutaryl-CoA dehydrogenase: SAOV_0170.
Hydroxypyruvate <=> D-Glycerate. D-Glycerate + NAD+ <=> Hydroxypyruvate + NADH + H+ (R01388, EC 1.1.1.26). Catalysed by glyoxylate reductase: SAOV_0876.
D-Glycerate <=> 2-Phospho-D-glycerate. D-Glycerate + ATP <=> 2-Phospho-D-glycerate + ADP (R08572, EC 2.7.1.165). Catalysed by glycerate 2-kinase: SAOV_0779, SAOV_2482.
2-Phosphoglycolate <=> Glycolate. 2-Phosphoglycolate + H2O <=> Glycolate + Orthophosphate (R01334, EC 3.1.3.18). Catalysed by phosphoglycolate phosphatase: SAOV_0590, SAOV_0607.
Uridine <=> alpha-D-Ribose 1-phosphate. Uridine + Orthophosphate <=> Uracil + alpha-D-Ribose 1-phosphate (R01876, EC 2.4.2.2). Catalysed by pyrimidine-nucleoside phosphorylase: pyn (SAOV_2176c).
Guanosine <=> alpha-D-Ribose 1-phosphate. Guanosine + Orthophosphate <=> Guanine + alpha-D-Ribose 1-phosphate (R02147, EC 2.4.2.1). Catalysed by purine-nucleoside phosphorylase: deoD1 (SAOV_0083), SAOV_2178; purine-nucleoside/S-methyl-5'-thioadenosine phosphorylase / adenosine deaminase: SAOV_1188.
Adenylyl-[sulfur-carrier protein] <=> Thiocarboxy-[sulfur-carrier protein]. [Enzyme]-S-sulfanylcysteine + Adenylyl-[sulfur-carrier protein] + Reduced acceptor <=> AMP + Thiocarboxy-[sulfur-carrier protein] + [Enzyme]-cysteine + Acceptor (R07461, EC 2.8.1.4). Catalysed by tRNA uracil 4-sulfurtransferase: SAOV_1702.
4-Amino-5-hydroxymethyl-2-methylpyrimidine diphosphate + 2-(2-Carboxy-4-methylthiazol-5-yl)ethyl phosphate <=> Thiamin monophosphate. 4-Amino-5-hydroxymethyl-2-methylpyrimidine diphosphate + 2-(2-Carboxy-4-methylthiazol-5-yl)ethyl phosphate <=> Thiamin monophosphate + Diphosphate + CO2 (R10712, EC 2.5.1.3). Catalysed by thiamine-phosphate pyrophosphorylase: SAOV_2132c.
2-Methoxy-6-all-trans-polyprenyl-1,4-benzoquinol <=> 5-Methoxy-2-methyl-3-(all-trans-polyprenyl)benzene-1,4-diol. S-Adenosyl-L-methionine + 2-Methoxy-6-all-trans-polyprenyl-1,4-benzoquinol <=> S-Adenosyl-L-homocysteine + 5-Methoxy-2-methyl-3-(all-trans-polyprenyl)benzene-1,4-diol (R09737, EC 2.1.1.201). Catalysed by demethylmenaquinone methyltransferase / 2-methoxy-6-polyprenyl-1,4-benzoquinol methylase: SAOV_1477.
Xylitol <=> D-Xylulose. Xylitol + NAD+ <=> D-Xylulose + NADH + H+ (R01896, EC 1.1.1.14). Catalysed by L-iditol 2-dehydrogenase: SAOV_0187, SAOV_0189.
N-Succinyl-LL-2,6-diaminoheptanedioate <=> LL-2,6-Diaminoheptanedioate. N-Succinyl-LL-2,6-diaminoheptanedioate + H2O <=> Succinate + LL-2,6-Diaminoheptanedioate (R02734, EC 3.5.1.18). Catalysed by succinyl-diaminopimelate desuccinylase: SAOV_1737, SAOV_2043.
3-Oxoadipyl-CoA <=> Succinyl-CoA. Succinyl-CoA + Acetyl-CoA <=> CoA + 3-Oxoadipyl-CoA (R00829, EC 2.3.1.16). Catalysed by acetyl-CoA acyltransferase: SAOV_0168.
Nicotinate D-ribonucleotide <=> Deamino-NAD+. ATP + Nicotinate D-ribonucleotide <=> Diphosphate + Deamino-NAD+ (R03005, EC 2.7.7.18). Catalysed by nicotinate-nucleotide adenylyltransferase: SAOV_1593.
Deamino-NAD+ <=> NAD+. ATP + Deamino-NAD+ + Ammonia <=> AMP + Diphosphate + NAD+ (R00189, EC 6.3.1.5). Catalysed by NAD+ synthase: SAOV_2015.
L-Leucine <=> 4-Methyl-2-oxopentanoate. L-Leucine + 2-Oxoglutarate <=> 4-Methyl-2-oxopentanoate + L-Glutamate (R01090, EC 2.6.1.42). Catalysed by branched-chain amino acid aminotransferase: ilvE.
4-Methyl-2-oxopentanoate + Thiamin diphosphate <=> 3-Methyl-1-hydroxybutyl-ThPP + CO2 (R07601, EC 1.2.4.4). Catalysed by 2-oxoisovalerate dehydrogenase E1 component subunit alpha: SAOV_1518; 2-oxoisovalerate dehydrogenase E1 component subunit beta: SAOV_1517.
3-Methyl-1-hydroxybutyl-ThPP + Enzyme N6-(lipoyl)lysine <=> [Dihydrolipoyllysine-residue (2-methylpropanoyl)transferase] S-(3-methylbutanoyl)dihydrolipoyllysine + Thiamin diphosphate (R07602, EC 1.2.4.4). Catalysed by 2-oxoisovalerate dehydrogenase E1 component subunit alpha: SAOV_1518; 2-oxoisovalerate dehydrogenase E1 component subunit beta: SAOV_1517.
[Dihydrolipoyllysine-residue (2-methylpropanoyl)transferase] S-(3-methylbutanoyl)dihydrolipoyllysine <=> 3-Methylbutanoyl-CoA + Enzyme N6-(dihydrolipoyl)lysine. 3-Methylbutanoyl-CoA + Enzyme N6-(dihydrolipoyl)lysine <=> CoA + [Dihydrolipoyllysine-residue (2-methylpropanoyl)transferase] S-(3-methylbutanoyl)dihydrolipoyllysine (R04097, EC 2.3.1.168). Catalysed by 2-oxoisovalerate dehydrogenase E2 component (dihydrolipoyl transacylase): SAOV_1516.
D-Fructose 6-phosphate <=> D-Mannose 6-phosphate. D-Mannose 6-phosphate <=> D-Fructose 6-phosphate (R00772, EC 5.3.1.8). Catalysed by mannose-6-phosphate isomerase: SAOV_2691.
4-(Cytidine 5'-diphospho)-2-C-methyl-D-erythritol <=> 2-Phospho-4-(cytidine 5'-diphospho)-2-C-methyl-D-erythritol. 4-(Cytidine 5'-diphospho)-2-C-methyl-D-erythritol + ATP <=> 2-Phospho-4-(cytidine 5'-diphospho)-2-C-methyl-D-erythritol + ADP (R05634, EC 2.7.1.148). Catalysed by 4-diphosphocytidyl-2-C-methyl-D-erythritol kinase: ispE (SAOV_0517).
Glycine <=> 5-Aminolevulinate. Succinyl-CoA + Glycine <=> 5-Aminolevulinate + CoA + CO2 (R00830, EC 2.3.1.37). Catalysed by 5-aminolevulinate synthase: SAOV_2045.
Anthraniloyl-CoA <=> 2-Methylquinolin-4-ol. Anthraniloyl-CoA + 2 Malonyl-CoA <=> 2-Methylquinolin-4-ol + 3 CO2 + 3 CoA (R12049, EC 2.3.1.-). Catalysed by acyl carrier protein: SAOV_1235.
Indoleglycerol phosphate <=> Indole. Indoleglycerol phosphate <=> Indole + D-Glyceraldehyde 3-phosphate (R02340, EC 4.2.1.20). Catalysed by tryptophan synthase alpha chain: SAOV_1383; tryptophan synthase beta chain: SAOV_1382.
Nitric oxide <=> Nitrous oxide. 2 Nitric oxide + 2 Ferrocytochrome c + 2 H+ <=> Nitrous oxide + 2 Ferricytochrome c + H2O (R00294, EC 1.7.2.5). Catalysed by nitric oxide reductase subunit B: SAOV_0204.
Acetate <=> Acetyl-CoA. ATP + Acetate + CoA <=> AMP + Diphosphate + Acetyl-CoA (R00235, EC 6.2.1.1). Catalysed by acetyl-CoA synthetase: SAOV_1719, SAOV_2653c.
5,10-Methylenetetrahydrofolate <=> 5-Methyltetrahydrofolate. 5-Methyltetrahydrofolate + NAD+ <=> 5,10-Methylenetetrahydrofolate + NADH + H+ (R07168, EC 1.5.1.54). Catalysed by methionine synthase / methylenetetrahydrofolate reductase (NADH): SAOV_0381c.
Adenosine <=> Inosine. Adenosine + H2O <=> Inosine + Ammonia (R01560, EC 3.5.4.4). Catalysed by purine-nucleoside/S-methyl-5'-thioadenosine phosphorylase / adenosine deaminase: SAOV_1188.
Inosine <=> Hypoxanthine. Inosine + Orthophosphate <=> Hypoxanthine + alpha-D-Ribose 1-phosphate (R01863, EC 2.4.2.1). Catalysed by purine-nucleoside phosphorylase: deoD1, SAOV_2178; purine-nucleoside/S-methyl-5'-thioadenosine phosphorylase / adenosine deaminase: SAOV_1188.
Thiamin monophosphate <=> Thiamine. Thiamin monophosphate + H2O <=> Thiamine + Orthophosphate (R02135, EC 3.1.3.1, 3.1.3.100). Catalysed by alkaline phosphatase: SAOV_2675; ribosome biogenesis GTPase / thiamine phosphate phosphatase: SAOV_1224.
Thiamine <=> Thiamin diphosphate. ATP + Thiamine <=> AMP + Thiamin diphosphate (R00619, EC 2.7.6.2). Catalysed by thiamine pyrophosphokinase: SAOV_1226.
UDP-N-acetyl-alpha-D-glucosamine <=> UDP-2-acetamido-4-dehydro-2,6-dideoxyglucose. UDP-N-acetyl-alpha-D-glucosamine <=> UDP-2-acetamido-4-dehydro-2,6-dideoxyglucose + H2O (R10266, EC 4.2.1.135). Catalysed by UDP-N-acetylglucosamine 4,6-dehydratase: SAOV_0099.
2-trans,6-trans-Farnesal <=> Farnesoic acid. 2-trans,6-trans-Farnesal + NAD+ + H2O <=> Farnesoic acid + NADH + H+ (R08146, EC 1.2.1.3). Catalysed by aldehyde dehydrogenase (NAD+): aldA1 (SAOV_0114), SAOV_2163c.
L-Threonine <=> 2-Oxobutanoate. L-Threonine <=> 2-Oxobutanoate + Ammonia (R00996, EC 4.3.1.19). Catalysed by threonine dehydratase: tdcB (SAOV_1447), ilvA (SAOV_2098).
Pimelate <=> Pimeloyl-CoA. ATP + Pimelate + CoA <=> AMP + Diphosphate + Pimeloyl-CoA (R03209, EC 6.2.1.14). Catalysed by 6-carboxyhexanoate--CoA ligase: SAOV_2472c.
7,8-Dihydroneopterin 3'-triphosphate <=> 6-Pyruvoyltetrahydropterin. 7,8-Dihydroneopterin 3'-triphosphate <=> 6-Pyruvoyltetrahydropterin + Triphosphate (R04286, EC 4.2.3.12). Catalysed by 6-pyruvoyltetrahydropterin/6-carboxytetrahydropterin synthase: SAOV_0745c.
Ammonia <=> L-Glutamine. ATP + L-Glutamate + Ammonia <=> ADP + Orthophosphate + L-Glutamine (R00253, EC 6.3.1.2). Catalysed by glutamine synthetase: glnA (SAOV_1310).
L-Arginine <=> L-Ornithine + Urea. L-Arginine + H2O <=> L-Ornithine + Urea (R00551, EC 3.5.3.1). Catalysed by arginase: rocF (SAOV_2203c).
O-Phospho-L-homoserine <=> L-Threonine. O-Phospho-L-homoserine + H2O <=> L-Threonine + Orthophosphate (R01466, EC 4.2.3.1). Catalysed by threonine synthase: thrC (SAOV_1342).
Ascorbate <=> L-Ascorbate 6-phosphate. Protein N(pi)-phospho-L-histidine + Ascorbate <=> Protein histidine + L-Ascorbate 6-phosphate (R07671, EC 2.7.1.194). Catalysed by ascorbate PTS system EIIA or EIIAB component: SAOV_0356c; ascorbate PTS system EIIB component: SAOV_0355c; ascorbate PTS system EIIC component: SAOV_0354c.
L-Serine <=> Pyruvate. L-Serine <=> Pyruvate + Ammonia (R00220, EC 4.3.1.17, 4.3.1.19). Catalysed by L-serine dehydratase: SAOV_2574c, SAOV_2575c; threonine dehydratase: tdcB, ilvA.
3-Aminopropanal <=> beta-Alanine. 3-Aminopropanal + NAD+ + H2O <=> beta-Alanine + NADH + H+ (R00904, EC 1.2.1.3). Catalysed by aldehyde dehydrogenase (NAD+): aldA1, SAOV_2163c.
8-Amino-7-(carboxyamino)nonanoate <=> Dethiobiotin. 8-Amino-7-(carboxyamino)nonanoate + ATP <=> Dethiobiotin + ADP + Orthophosphate (R12934, EC 6.3.3.3). Catalysed by dethiobiotin synthetase: SAOV_2476c.
Decaprenol phosphate + UDP-N-acetyl-D-glucosamine <=> GlcNAc-pyrophosphoryldecaprenol. UDP-N-acetyl-D-glucosamine + Decaprenol phosphate <=> UMP + GlcNAc-pyrophosphoryldecaprenol (R12075, EC 2.7.8.35). Catalysed by UDP-GlcNAc:undecaprenyl-phosphate/decaprenyl-phosphate GlcNAc-1-phosphate transferase: SAOV_0784.
1D-myo-Inositol 3-phosphate <=> myo-Inositol. 1D-myo-Inositol 3-phosphate + H2O <=> myo-Inositol + Orthophosphate (R01187, EC 3.1.3.25). Catalysed by myo-inositol-1(or 4)-monophosphatase: SAOV_1051, SAOV_2351c.
N4-Acetylaminobutanal <=> 4-Acetamidobutanoate. N4-Acetylaminobutanal + NAD+ + H2O <=> 4-Acetamidobutanoate + NADH + H+ (R05050, EC 1.2.1.3). Catalysed by aldehyde dehydrogenase (NAD+): aldA1, SAOV_2163c.
Sulfite <=> Hydrogen sulfide. Hydrogen sulfide + 3 NADP+ + 3 H2O <=> Sulfite + 3 NADPH + 3 H+ (R00858, EC 1.8.1.2). Catalysed by sulfite reductase (NADPH) flavoprotein alpha-component: SAOV_2666c.
1-Acyl-sn-glycerol 3-phosphate <=> Phosphatidate. Phosphatidate + CoA <=> 1-Acyl-sn-glycerol 3-phosphate + Acyl-CoA (R02241, EC 2.3.1.51). Catalysed by 1-acyl-sn-glycerol-3-phosphate acyltransferase: SAOV_1713.
[Lipoyl-carrier protein E2]-N6-octanoyl-L-lysine <=> Enzyme N6-(dihydrolipoyl)lysine. [Lipoyl-carrier protein E2]-N6-octanoyl-L-lysine + [Fe-S] cluster scaffold protein carrying a [4Fe-4S]2+ cluster + 2 S-Adenosyl-L-methionine + 2 Reduced [2Fe-2S] ferredoxin + 8 H+ <=> Enzyme N6-(dihydrolipoyl)lysine + [Fe-S] cluster scaffold protein + 2 Hydrogen sulfide + 4 Fe2+ + 2 L-Methionine + 2 5'-Deoxyadenosine + 2 Oxidized [2Fe-2S] ferredoxin (R12423, EC 2.8.1.8). Catalysed by lipoyl synthase: SAOV_0871.
2,5-Dioxopentanoate <=> 2-Oxoglutarate. 2,5-Dioxopentanoate + NADP+ + H2O <=> 2-Oxoglutarate + NADPH + H+ (R00264, EC 1.2.1.3). Catalysed by aldehyde dehydrogenase (NAD+): aldA1, SAOV_2163c.
3-Phospho-D-glycerate <=> 3-Phosphonooxypyruvate. 3-Phospho-D-glycerate + NAD+ <=> 3-Phosphonooxypyruvate + NADH + H+ (R01513, EC 1.1.1.95). Catalysed by D-3-phosphoglycerate dehydrogenase / 2-oxoglutarate reductase: SAOV_1710.
4-Aminobutanoate <=> Succinate semialdehyde. 4-Aminobutanoate + 2-Oxoglutarate <=> Succinate semialdehyde + L-Glutamate (R01648, EC 2.6.1.19). Catalysed by 4-aminobutyrate aminotransferase: SAOV_2648c.
Phosphatidate <=> CDP-diacylglycerol. CTP + Phosphatidate <=> Diphosphate + CDP-diacylglycerol (R01799, EC 2.7.7.41). Catalysed by phosphatidate cytidylyltransferase: SAOV_1263.
L-Arogenate <=> L-Phenylalanine. L-Arogenate <=> L-Phenylalanine + H2O + CO2 (R00691, EC 4.2.1.51). Catalysed by prephenate dehydratase: SAOV_2018.
L-Glutamate 5-semialdehyde <=> L-Glutamate. L-Glutamate 5-semialdehyde + NADP+ + H2O <=> L-Glutamate + NADPH + H+ (R13148, EC 1.2.1.88). Catalysed by 1-pyrroline-5-carboxylate dehydrogenase: SAOV_2599c.
Nitrate <=> Nitrite. Nitrate + Hydroquinone <=> Nitrite + Quinone + H2O (R09497, EC 1.7.5.1). Catalysed by nitrate reductase / nitrite oxidoreductase, alpha subunit: SAOV_2442c; nitrate reductase / nitrite oxidoreductase, beta subunit: SAOV_2441c; nitrate reductase gamma subunit: SAOV_2439c.
D-Glucose 1-phosphate <=> D-Glucose 6-phosphate (R08639, EC 5.4.2.2). Catalysed by phosphoglucomutase: SAOV_2537.
Hexadecanoic acid <=> Palmitoyl-CoA. ATP + Hexadecanoic acid + CoA <=> AMP + Palmitoyl-CoA + Diphosphate (R01280, EC 6.2.1.3). Catalysed by long-chain-fatty-acid---CoA ligase: SAOV_0171.
D-Ribose 5-phosphate <=> 5-Phospho-alpha-D-ribose 1-diphosphate. ATP + D-Ribose 5-phosphate <=> AMP + 5-Phospho-alpha-D-ribose 1-diphosphate (R01049, EC 2.7.6.1). Catalysed by ribose-phosphate pyrophosphokinase: SAOV_0522.
D-Ribose 5-phosphate + D-Glyceraldehyde 3-phosphate + L-Glutamine <=> Pyridoxal phosphate. D-Ribose 5-phosphate + D-Glyceraldehyde 3-phosphate + L-Glutamine <=> Pyridoxal phosphate + L-Glutamate + 3 H2O + Orthophosphate (R10089, EC 4.3.3.6). Catalysed by pyridoxal 5'-phosphate synthase pdxS subunit: SAOV_0554; pyridoxal 5'-phosphate synthase pdxT subunit: SAOV_0555.
2-Oxoadipate <=> Glutaryl-CoA. 2-Oxoadipate + CoA + NAD+ <=> Glutaryl-CoA + CO2 + NADH + H+ (R01933, EC 1.2.1.-). Catalysed by dihydrolipoyl dehydrogenase: SAOV_1040, lpdA; 2-oxoglutarate dehydrogenase E2 component (dihydrolipoamide succinyltransferase): SAOV_1422c.
Malonyl-[acyl-carrier protein] + Hexadecanoyl-[acp] <=> 3-Oxostearoyl-[acp]. Hexadecanoyl-[acp] + Malonyl-[acyl-carrier protein] <=> 3-Oxostearoyl-[acp] + Acyl-carrier protein + CO2 (R07762, EC 2.3.1.179). Catalysed by 3-oxoacyl-[acyl-carrier-protein] synthase II: SAOV_0930.
3-Oxostearoyl-[acp] <=> (3R)-3-Hydroxyoctadecanoyl-[acyl-carrier protein]. 3-Oxostearoyl-[acp] + NADPH + H+ <=> (3R)-3-Hydroxyoctadecanoyl-[acyl-carrier protein] + NADP+ (R07763, EC 1.1.1.100). Catalysed by 3-oxoacyl-[acyl-carrier protein] reductase: SAOV_1234, SAOV_1282.
(3R)-3-Hydroxyoctadecanoyl-[acyl-carrier protein] <=> (2E)-Octadecenoyl-[acp]. (3R)-3-Hydroxyoctadecanoyl-[acyl-carrier protein] <=> (2E)-Octadecenoyl-[acp] + H2O (R07764, EC 2.3.1.-, 4.2.1.-). Catalysed by 3-hydroxyacyl-[acyl-carrier-protein] dehydratase: SAOV_2140c.
(2E)-Octadecenoyl-[acp] <=> Octadecanoyl-[acyl-carrier protein]. (2E)-Octadecenoyl-[acp] + NADH + H+ <=> Octadecanoyl-[acyl-carrier protein] + NAD+ (R07765, EC 1.3.1.9). Catalysed by enoyl-[acyl-carrier protein] reductase I: SAOV_0956.
Octanoic acid <=> [Lipoyl-carrier protein E2]-N6-octanoyl-L-lysine. ATP + Octanoic acid + Lipoyl-carrier protein E2 <=> [Lipoyl-carrier protein E2]-N6-octanoyl-L-lysine + AMP + Diphosphate (R12429, EC 6.3.1.20). Catalysed by lipoate---protein ligase: SAOV_0353, SAOV_0973c.
Retinol <=> Retinal. Retinol + NAD+ <=> Retinal + NADH + H+ (R02124, EC 1.1.1.1). Catalysed by alcohol dehydrogenase, propanol-preferring: SAOV_0640.
CoA <=> Acyl-carrier protein. CoA + Apo-[acyl-carrier protein] <=> Adenosine 3',5'-bisphosphate + Acyl-carrier protein (R01625, EC 2.7.8.7). Catalysed by holo-[acyl-carrier protein] synthase: acpS (SAOV_2113c).
3-Oxopropanoate <=> beta-Alanine. beta-Alanine + 2-Oxoglutarate <=> 3-Oxopropanoate + L-Glutamate (R00908, EC 2.6.1.19). Catalysed by 4-aminobutyrate aminotransferase: SAOV_2648c.
Propanoyl-CoA <=> Propanoyl phosphate. Propanoyl-CoA + Orthophosphate <=> Propanoyl phosphate + CoA (R00921, EC 2.3.1.8). Catalysed by phosphate acetyltransferase: pta.
Propanoyl-CoA <=> 2-Methylacetoacetyl-CoA. Propanoyl-CoA + Acetyl-CoA <=> CoA + 2-Methylacetoacetyl-CoA (R00927, EC 2.3.1.16). Catalysed by acetyl-CoA acyltransferase: SAOV_0168.
Propanoyl-CoA <=> Enzyme N6-(S-propyldihydrolipoyl)lysine. Propanoyl-CoA + Enzyme N6-(dihydrolipoyl)lysine <=> CoA + Enzyme N6-(S-propyldihydrolipoyl)lysine (R10998, EC 2.3.1.168). Catalysed by 2-oxoisovalerate dehydrogenase E2 component (dihydrolipoyl transacylase): SAOV_1516.
L-Glutamate <=> L-Glutamine. L-Glutamine + H2O <=> L-Glutamate + Ammonia (R00256, EC 3.5.1.2, 6.3.5.5). Catalysed by carbamoyl-phosphate synthase large subunit: SAOV_1206; carbamoyl-phosphate synthase small subunit: SAOV_1205; phosphoribosylformylglycinamidine synthase subunit PurQ / glutaminase: SAOV_1013.
2-Oxoglutaramate <=> 2-Oxoglutarate. 2-Oxoglutaramate + H2O <=> 2-Oxoglutarate + Ammonia (R00269, EC 3.5.1.3). Catalysed by omega-amidase: SAOV_2071.
L-Glutamate <=> D-Glutamate (R00260, EC 5.1.1.3). Catalysed by glutamate racemase: SAOV_1147.
2-Oxoglutarate <=> L-Glutamate. 2 L-Glutamate + NADP+ <=> L-Glutamine + 2-Oxoglutarate + NADPH + H+ (R00114, EC 1.4.1.13). Catalysed by glutamate synthase (NADPH) large chain: SAOV_0489; glutamate synthase (NADPH) small chain: SAOV_0490.
L-Glutamate <=> (S)-1-Pyrroline-5-carboxylate. (S)-1-Pyrroline-5-carboxylate + NAD+ + 2 H2O <=> L-Glutamate + NADH + H+ (R00707, EC 1.2.1.88). Catalysed by 1-pyrroline-5-carboxylate dehydrogenase: SAOV_2599c.
2-Oxoglutarate <=> L-Glutamate. L-Glutamate + NAD+ + H2O <=> 2-Oxoglutarate + Ammonia + NADH + H+ (R00243, EC 1.4.1.2). Catalysed by glutamate dehydrogenase: SAOV_0904.
L-erythro-4-Hydroxyglutamate <=> L-1-Pyrroline-3-hydroxy-5-carboxylate. L-1-Pyrroline-3-hydroxy-5-carboxylate + NAD+ + 2 H2O <=> L-erythro-4-Hydroxyglutamate + NADH + H+ (R04444, EC 1.2.1.88). Catalysed by 1-pyrroline-5-carboxylate dehydrogenase: SAOV_2599c.
L-erythro-4-Hydroxyglutamate <=> L-1-Pyrroline-3-hydroxy-5-carboxylate. L-1-Pyrroline-3-hydroxy-5-carboxylate + NADP+ + 2 H2O <=> L-erythro-4-Hydroxyglutamate + NADPH + H+ (R04445, EC 1.2.1.88). Catalysed by 1-pyrroline-5-carboxylate dehydrogenase: SAOV_2599c.
L-erythro-4-Hydroxyglutamate <=> L-4-Hydroxyglutamate semialdehyde. L-erythro-4-Hydroxyglutamate + NADH + H+ <=> L-4-Hydroxyglutamate semialdehyde + NAD+ + H2O (R05051, EC 1.2.1.88). Catalysed by 1-pyrroline-5-carboxylate dehydrogenase: SAOV_2599c.
(4R)-4-Hydroxy-2-oxoglutarate <=> L-erythro-4-Hydroxyglutamate. D-Aspartate + (4R)-4-Hydroxy-2-oxoglutarate <=> Oxaloacetate + L-erythro-4-Hydroxyglutamate (R05053, EC 2.6.1.21). Catalysed by D-alanine transaminase: SAOV_1736.
Pyridoxine <=> Pyridoxine phosphate. ATP + Pyridoxine <=> ADP + Pyridoxine phosphate (R01909, EC 2.7.1.35). Catalysed by pyridoxine kinase: thiD1 (SAOV_0614c).
Glycine <=> L-2-Amino-3-oxobutanoic acid. Acetyl-CoA + Glycine <=> CoA + L-2-Amino-3-oxobutanoic acid (R00371, EC 2.3.1.29). Catalysed by glycine C-acetyltransferase: SAOV_0585.
Glycine <=> L-Threonine. L-Threonine <=> Glycine + Acetaldehyde (R00751, EC 4.1.2.48). Catalysed by threonine aldolase: SAOV_1329c.
Ammonia <=> Carbamoyl phosphate. ATP + Ammonia + HCO3- <=> ADP + Carbamoyl phosphate + H2O (R00150, EC 2.7.2.2). Catalysed by carbamate kinase: SAOV_1168, SAOV_2681c.
Acetate <=> Acetyl adenylate. ATP + Acetate <=> Diphosphate + Acetyl adenylate (R00316, EC 6.2.1.1). Catalysed by acetyl-CoA synthetase: SAOV_1719, SAOV_2653c.
Acetyl adenylate <=> Acetyl-CoA. Acetyl adenylate + CoA <=> AMP + Acetyl-CoA (R00236, EC 6.2.1.1). Catalysed by acetyl-CoA synthetase: SAOV_1719, SAOV_2653c.
Acetaldehyde <=> Acetate. Acetaldehyde + NAD+ + H2O <=> Acetate + NADH + H+ (R00710, EC 1.2.1.3). Catalysed by aldehyde dehydrogenase (NAD+): aldA1, SAOV_2163c.
(S)-Lactate <=> Lactoyl-CoA. Lactoyl-CoA + Propanoate <=> (S)-Lactate + Propanoyl-CoA (R01449, EC 2.8.3.1). Catalysed by propionate CoA-transferase: SAOV_0172.
(R)-Lactate <=> Methylglyoxal. (R)-Lactate <=> Methylglyoxal + H2O (R09796, EC 4.2.1.130). Catalysed by D-lactate dehydratase / protein deglycase: SAOV_0586.
Pyruvate <=> Acetyl phosphate. Pyruvate + Orthophosphate + Oxygen <=> Acetyl phosphate + Hydrogen peroxide + CO2 (R00207, EC 1.2.3.3). Catalysed by pyruvate oxidase: SAOV_2583c.
Acetyl phosphate <=> Acetate. Acetyl phosphate + H2O <=> Acetate + Orthophosphate (R00317, EC 3.6.1.7). Catalysed by acylphosphatase: SAOV_1414.
Pyruvate <=> Acetyl-CoA. Acetyl-CoA + Formate <=> CoA + Pyruvate (R00212, EC 2.3.1.54). Catalysed by formate C-acetyltransferase: pflB (SAOV_0163).
Pyruvate <=> (S)-Lactate. (S)-Lactate + NAD+ <=> Pyruvate + NADH + H+ (R00703, EC 1.1.1.27). Catalysed by L-lactate dehydrogenase: ldh1 (SAOV_0178), SAOV_2646c.
Pyruvate <=> (R)-Lactate. (R)-Lactate + NAD+ <=> Pyruvate + NADH + H+ (R00704, EC 1.1.1.28). Catalysed by D-lactate dehydrogenase: SAOV_2568, SAOV_2604c.
Pyruvate <=> L-Cysteine. L-Cysteine + H2O <=> Hydrogen sulfide + Pyruvate + Ammonia (R00782, EC 4.4.1.1, 4.4.1.13). Catalysed by cysteine-S-conjugate beta-lyase: SAOV_0382c; cystathionine gamma-lyase / homocysteine desulfhydrase: SAOV_0478.
L-Cystine <=> Thiocysteine. L-Cystine + H2O <=> Pyruvate + Ammonia + Thiocysteine (R02408, EC 4.4.1.1, 4.4.1.13). Catalysed by cysteine-S-conjugate beta-lyase: SAOV_0382c; cystathionine gamma-lyase / homocysteine desulfhydrase: SAOV_0478.
Pyruvate <=> D-Alanine. D-Alanine + 2-Oxoglutarate <=> Pyruvate + D-Glutamate (R01148, EC 2.6.1.21). Catalysed by D-alanine transaminase: SAOV_1736.
D-Alanine <=> D-Alanyl-D-alanine. ATP + 2 D-Alanine <=> ADP + Orthophosphate + D-Alanyl-D-alanine (R01150, EC 6.3.2.4). Catalysed by D-alanine-D-alanine ligase: SAOV_2124c.
D-Alanine <=> O-D-Alanyl-poly(ribitol phosphate). ATP + D-Alanine + Poly(ribitol phosphate) <=> AMP + Diphosphate + O-D-Alanyl-poly(ribitol phosphate) (R02718, EC 6.1.1.13). Catalysed by D-alanine--poly(phosphoribitol) ligase subunit 1: SAOV_0878; D-alanine--poly(phosphoribitol) ligase subunit 2: SAOV_0880.
Pyruvate <=> D-Alanine. D-Amino acid + Pyruvate <=> 2-Oxo acid + D-Alanine (R01344, EC 2.6.1.21). Catalysed by D-alanine transaminase: SAOV_1736.
L-Cysteine + [Enzyme]-cysteine <=> [Enzyme]-S-sulfanylcysteine. [Enzyme]-cysteine + L-Cysteine <=> [Enzyme]-S-sulfanylcysteine + L-Alanine (R07460, EC 2.8.1.7). Catalysed by cysteine desulfurase: SAOV_1620, SAOV_1703.
Phosphoenolpyruvate <=> Pyruvate. Nucleoside triphosphate + Pyruvate <=> NDP + Phosphoenolpyruvate (R02320, EC 2.7.1.40). Catalysed by pyruvate kinase: pyk.
Glyoxylate <=> Glycolate. Glycolate + NAD+ <=> Glyoxylate + NADH + H+ (R00717, EC 1.1.1.26). Catalysed by glyoxylate reductase: SAOV_0876.
2-Oxoglutarate <=> Succinyl-CoA. 2-Oxoglutarate + CoA + NAD+ <=> Succinyl-CoA + CO2 + NADH + H+ (R08549, EC 1.2.1.105). Catalysed by 2-oxoglutarate dehydrogenase E1 component: SAOV_1423c; dihydrolipoyl dehydrogenase: SAOV_1040, lpdA; 2-oxoglutarate dehydrogenase E2 component (dihydrolipoamide succinyltransferase): SAOV_1422c.
D-Glutamate <=> D-Glutamine. D-Glutamine + H2O <=> D-Glutamate + Ammonia (R01579, EC 3.5.1.2). Catalysed by phosphoribosylformylglycinamidine synthase subunit PurQ / glutaminase: SAOV_1013.
(S)-Malate <=> (S)-Lactate. (S)-Malate <=> (S)-Lactate + CO2 (R11074, EC 4.1.1.101). Catalysed by malolactic enzyme: SAOV_0808.
2-Hydroxy-6-oxoocta-2,4,7-trienoate <=> 3-Vinylcatechol. 3-Vinylcatechol + Oxygen <=> 2-Hydroxy-6-oxoocta-2,4,7-trienoate (R05404, EC 1.13.11.2). Catalysed by catechol 2,3-dioxygenase: SAOV_1195, SAOV_2566.
(S)-Methylmalonate semialdehyde <=> Methylmalonate. (S)-Methylmalonate semialdehyde + NAD+ + H2O <=> Methylmalonate + NADH + H+ (R03869, EC 1.2.1.3). Catalysed by aldehyde dehydrogenase (NAD+): aldA1, SAOV_2163c.
2-Methylpropanoyl-CoA <=> [Dihydrolipoyllysine-residue (2-methylpropanoyl)transferase] S-(2-methylpropanoyl)dihydrolipoyllysine. 2-Methylpropanoyl-CoA + Enzyme N6-(dihydrolipoyl)lysine <=> CoA + [Dihydrolipoyllysine-residue (2-methylpropanoyl)transferase] S-(2-methylpropanoyl)dihydrolipoyllysine (R02662, EC 2.3.1.168). Catalysed by 2-oxoisovalerate dehydrogenase E2 component (dihydrolipoyl transacylase): SAOV_1516.
